Peptoniphilus_3 (cgj-tang/MAMBO_MCMC_run): Ubiquinone and other terpenoid-quinone biosynthesis
Organism: an organism or community that the file does not name
10 reactions.
The model file names no subsystems; reactions are grouped by the subsystem or pathway that their identifiers have in BiGG, VMH, KEGG or MetaCyc, so a group may be only a fragment of its pathway.

reaction | equation | compartment | EC | gene rule | PMID
rxn03397_c0 | S-Adenosyl-L-methionine + 2-Octaprenyl-6-methoxy-1,4-benzoquinone → S-Adenosyl-homocysteine + H+ + 2-Octaprenyl-3-methyl-6-methoxy-1,4-benzoquinone | cytosol_0 | 2.1.1.201 | unknown gene | -
rxn04139_c0: 2-Octaprenyl-3-methyl-6-methoxy-1,4-benzoquinone ,NADPH2:oxygen | NADPH + O2 + 2-Octaprenyl-3-methyl-6-methoxy-1,4-benzoquinone → H2O + NADP + 2-Octaprenyl-3-methyl-5-hydroxy-6-methoxy-1,4-benzoquinone | cytosol_0 | 1.14.13.- | unknown gene | -
rxn11946_c0: 3-demethylubiquinone-9 3-o-methyltransferase | S-Adenosyl-L-methionine + 2-Octaprenyl-3-methyl-5-hydroxy-6-methoxy-1,4-benzoquinone → S-Adenosyl-homocysteine + Ubiquinone-8 | cytosol_0 | 2.1.1.64 | unknown gene | -
rxn01258_c0: Chorismate hydroxymutase | Isochorismate → Chorismate | cytosol_0 | 5.4.4.2, 5.4.99.6 | unknown gene | -
rxn00966_c0: chorismate pyruvate-lyase (4-hydroxybenzoate-forming) | Chorismate → Pyruvate + 4-Hydroxybenzoate | cytosol_0 | 4.1.3.40 | unknown gene | -
rxn03893_c0: Hydroxybenzoate octaprenyltransferase | 4-Hydroxybenzoate + Farnesylfarnesylgeraniol → PPi + 3-Octaprenyl-4-hydroxybenzoate | cytosol_0 | 2.5.1.-, 2.5.1.39 | unknown gene | -
rxn03393_c0: Octaprenyl-hydroxybenzoate decarboxylase | H+ + 3-Octaprenyl-4-hydroxybenzoate → CO2 + 2-Octaprenylphenol | cytosol_0 | 4.1.1.- | unknown gene | -
rxn02831_c0: O-Succinylbenzoate:CoA ligase (AMP-forming) | PPi + AMP + Succinylbenzoyl-CoA → ATP + CoA + H+ + Succinylbenzoate | cytosol_0 | 6.2.1.26 | unknown gene | -
rxn02832_c0: O-succinylbenzoate-CoA synthase | H2O + Succinylbenzoate → SHCHC | cytosol_0 | 4.2.1.113 | unknown gene | -
rxn03395_c0: 2-octaprenyl-6-hydroxyphenol methylase | S-Adenosyl-L-methionine + 2-Octaprenyl-6-hydroxyphenol → S-Adenosyl-homocysteine + H+ + 2-Octaprenyl-6-methoxyphenol | cytosol_0 | 2.1.1.222 | unknown gene | -